Exchange and demand reactions in an organism or community that the file does not name
Subsystem of AAA044D11_SEED_model (joshamilton/Hamilton_acI_2017), a genome-scale metabolic model of an organism or community that the file does not name. It holds 54 reactions.

Boundary reactions, extracellular_0, both ways: met-L-ala-L; L-Valine; Ala-Leu; Thyminose; Gly-Cys; Vitamin B12; Phosphate; Gly-Tyr; L-Lysine; Glycerol-3-phosphate; K+; Cys-Gly; ala-L-glu-L; gly-asp-L; Ala-His; Gly-Leu; D-Ribose; ala-L-asp-L; Ala-Gln; L-Isoleucine; D-Glucose; NH3; L-Arabinose; L-Leucine; HYXN; Fe2+; Cl-; BIOT; gly-glu-L; Mn2+; Gly-Gln; gly-asn-L; Cytosine; Ni2+; Sulfate; L-alanylglycine; Cbl; Thiamin; Na+; Gly-Met; Uracil; Maltose; Gly-Phe; Urea; Vitamin B12r; ala-L-Thr-L; gly-pro-L; Allantoin; Mg; fe3; H2O; CO2; O2.

Boundary reactions, cytosol_0, both ways: Biomass.